1382920.3 (emmamglass/PATHGENN): Exchange and demand reactions
Organism: Helicobacter pylori oki102
53 reactions.

Boundary reactions, extracellular, both ways: L-Phenylalanine; L-Cysteine; L-Leucine; L-Proline; Mg; L-Histidine; Ca2+; Nitrate; N2; D-Fructose; Thiamin; L-Threonine; K+; Co2+; BIOT; Mn2+; Na+; L-Tryptophan; L-Methionine; L-Asparagine; Oxaloacetate; Guanosine; Citrulline; Oxalate; Riboflavin; Pyridoxol; L-Valine; Nicotinamide; PAN; Fe2+; Cl-; L-Tyrosine; Deoxycytidine; Adenosine; Tetrathionate; 2-Oxoglutarate; Folate; Phosphate; H2O; H+; methymenaquinol 7; Nitrite; L-Alanine; L-Arginine; L-Aspartate; L-Glutamine; L-Glutamate; Glycine; L-Isoleucine; L-Lysine; L-Serine; D-Glucose.
Boundary reactions, cytosol, leaves the system: Biomass.